A KEGG organism pathway
Organism: Mycolicibacterium celeriflavum (Prokaryotes > Bacteria > Actinomycetota > Mycolicibacterium)
Projected from a reference pathway through KEGG orthologs, so not all of it need apply to this organism.
Only part of this genome's gene assignments is listed here. (part 1 of 2)

Reaction sequence 1:
1) Cob(II)yrinate a,c diamide => Adenosyl cobyrinate a,c diamide. 2 ATP + 2 Cob(II)yrinate a,c diamide + [Reduced NADPH---hemoprotein reductase] <=> 2 Triphosphate + 2 Adenosyl cobyrinate a,c diamide + [Oxidized NADPH---hemoprotein reductase] (R12184, EC 2.5.1.17). Catalysed by cob(I)alamin adenosyltransferase: MCEL_46520; cob(I)alamin adenosyltransferase: cobO (MCEL_14470).
2) Adenosyl cobyrinate a,c diamide => Adenosyl cobyrinate hexaamide. Adenosyl cobyrinate a,c diamide + 4 L-Glutamine + 4 ATP + 4 H2O <=> Adenosyl cobyrinate hexaamide + 4 L-Glutamate + 4 Orthophosphate + 4 ADP (R05225, EC 6.3.5.10). Catalysed by adenosylcobyric acid synthase: cobQ (MCEL_14670).
3) Adenosyl cobyrinate hexaamide => Adenosyl cobinamide. ATP + Adenosyl cobyrinate hexaamide + (R)-1-Aminopropan-2-ol <=> ADP + Orthophosphate + Adenosyl cobinamide (R07302, EC 6.3.1.10). Catalysed by adenosylcobinamide-phosphate synthase: cobD (MCEL_03540).
4) Adenosyl cobinamide => Adenosyl cobinamide phosphate. Adenosyl cobinamide + ATP <=> Adenosyl cobinamide phosphate + ADP (R05221, EC 2.7.1.156). Catalysed by adenosylcobinamide kinase / adenosylcobinamide-phosphate guanylyltransferase: cobU (MCEL_03980). Alternatively: Adenosyl cobinamide + GTP <=> Adenosyl cobinamide phosphate + GDP (R06558, EC 2.7.1.156). Catalysed by adenosylcobinamide kinase / adenosylcobinamide-phosphate guanylyltransferase: cobU.
Alternative to steps 3-4: Adenosyl cobyrinate hexaamide => Adenosyl cobinamide phosphate. Adenosyl cobyrinate hexaamide + D-1-Aminopropan-2-ol O-phosphate + ATP <=> Adenosyl cobinamide phosphate + ADP + Orthophosphate (R06529, EC 6.3.1.10). Catalysed by adenosylcobinamide-phosphate synthase: cobD.
5) Adenosyl cobinamide phosphate => Adenosine-GDP-cobinamide. Adenosyl cobinamide phosphate + GTP <=> Adenosine-GDP-cobinamide + Diphosphate (R05222, EC 2.7.7.62). Catalysed by adenosylcobinamide kinase / adenosylcobinamide-phosphate guanylyltransferase: cobU.
6) New starting compound: Dimethylbenzimidazole => N1-(5-Phospho-alpha-D-ribosyl)-5,6-dimethylbenzimidazole. Nicotinate D-ribonucleotide + Dimethylbenzimidazole <=> Nicotinate + N1-(5-Phospho-alpha-D-ribosyl)-5,6-dimethylbenzimidazole + H+ (R04148, EC 2.4.2.21). Catalysed by nicotinate-nucleotide--dimethylbenzimidazole phosphoribosyltransferase: cobT (MCEL_03970).
7) N1-(5-Phospho-alpha-D-ribosyl)-5,6-dimethylbenzimidazole => alpha-Ribazole. N1-(5-Phospho-alpha-D-ribosyl)-5,6-dimethylbenzimidazole + H2O <=> alpha-Ribazole + Orthophosphate (R04594, EC 3.1.3.73). Catalysed by ribonuclease H / adenosylcobalamin/alpha-ribazole phosphatase: MCEL_03610.
8) Adenosine-GDP-cobinamide + alpha-Ribazole => Cobamide coenzyme. Cobamide coenzyme + GMP <=> Adenosine-GDP-cobinamide + alpha-Ribazole (R05223, EC 2.7.8.26). Catalysed by adenosylcobinamide-GDP ribazoletransferase: cobS (MCEL_03960).

Reaction sequence 2:
1) L-Glutamyl-tRNA(Glu) => (S)-4-Amino-5-oxopentanoate. L-Glutamyl-tRNA(Glu) + NADPH + H+ <=> (S)-4-Amino-5-oxopentanoate + tRNA(Glu) + NADP+ (R04109, EC 1.2.1.70). Catalysed by glutamyl-tRNA reductase: hemA (MCEL_26940).
2) (S)-4-Amino-5-oxopentanoate => 5-Aminolevulinate. 5-Aminolevulinate <=> (S)-4-Amino-5-oxopentanoate (R02272, EC 5.4.3.8). Catalysed by glutamate-1-semialdehyde 2,1-aminomutase: hemL (MCEL_26750).
3) 5-Aminolevulinate => Porphobilinogen. 2 5-Aminolevulinate <=> Porphobilinogen + 2 H2O (R00036, EC 4.2.1.24). Catalysed by porphobilinogen synthase: hemB (MCEL_26910).
4) Porphobilinogen => Hydroxymethylbilane. 4 Porphobilinogen + H2O <=> Hydroxymethylbilane + 4 Ammonia (R00084, EC 2.5.1.61). Catalysed by hydroxymethylbilane synthase: hemC (MCEL_26930).
5) Hydroxymethylbilane => Uroporphyrinogen III. Hydroxymethylbilane <=> Uroporphyrinogen III + H2O (R03165, EC 4.2.1.75). Catalysed by uroporphyrinogen-III synthase: MCEL_29600; uroporphyrinogen III methyltransferase / synthase: hemD (MCEL_26920).
6) Uroporphyrinogen III => Coproporphyrinogen III. Uroporphyrinogen III <=> Coproporphyrinogen III + 4 CO2 (R03197, EC 4.1.1.37). Catalysed by uroporphyrinogen decarboxylase: hemE (MCEL_12990).
7) Coproporphyrinogen III => Coproporphyrin III. Coproporphyrinogen III + 3 Oxygen <=> Coproporphyrin III + 3 Hydrogen peroxide (R04178, EC 1.3.3.15). Catalysed by protoporphyrinogen/coproporphyrinogen III oxidase: hemG (MCEL_12980).
8) Coproporphyrin III => Fe-coproporphyrin III. Fe-coproporphyrin III + 2 H+ <=> Coproporphyrin III + Fe2+ (R11329, EC 4.99.1.9). Catalysed by protoporphyrin/coproporphyrin ferrochelatase: hemH (MCEL_10880).
9) Fe-coproporphyrin III => Heme. Fe-coproporphyrin III + 2 Hydrogen peroxide <=> Heme + 2 CO2 + 4 H2O (R11522, EC 1.3.98.5). Catalysed by hydrogen peroxide-dependent heme synthase: MCEL_12970.

Reaction sequence 3:
1) L-Glutamyl-tRNA(Glu) => (S)-4-Amino-5-oxopentanoate. Reaction R04109 (hemA), as in step 1 of reaction sequence 2.
2) (S)-4-Amino-5-oxopentanoate => 5-Aminolevulinate. Reaction R02272 (hemL), as in step 2 of reaction sequence 2.
3) 5-Aminolevulinate => Porphobilinogen. Reaction R00036 (hemB), as in step 3 of reaction sequence 2.
4) Porphobilinogen => Hydroxymethylbilane. Reaction R00084 (hemC), as in step 4 of reaction sequence 2.
5) Hydroxymethylbilane => Uroporphyrinogen III. Reaction R03165 (MCEL_29600, hemD), as in step 5 of reaction sequence 2.
6) Uroporphyrinogen III => Precorrin 2. 2 S-Adenosyl-L-methionine + Uroporphyrinogen III <=> 2 S-Adenosyl-L-homocysteine + Precorrin 2 (R03194, EC 2.1.1.107). Catalysed by uroporphyrin-III C-methyltransferase / precorrin-2 dehydrogenase / sirohydrochlorin ferrochelatase: cobA (MCEL_14450); uroporphyrinogen III methyltransferase / synthase: hemD.
7) Precorrin 2 => Sirohydrochlorin. Precorrin 2 + NAD+ <=> Sirohydrochlorin + NADH + H+ (R03947, EC 1.3.1.76). Catalysed by uroporphyrin-III C-methyltransferase / precorrin-2 dehydrogenase / sirohydrochlorin ferrochelatase: cobA.
8) Sirohydrochlorin => Siroheme. Siroheme + 2 H+ <=> Fe2+ + Sirohydrochlorin (R02864, EC 4.99.1.4). Catalysed by uroporphyrin-III C-methyltransferase / precorrin-2 dehydrogenase / sirohydrochlorin ferrochelatase: cobA.

Reaction sequence 4:
1) UMP <=> UDP. ATP + UMP <=> ADP + UDP (R00158, EC 2.7.4.22). Catalysed by uridylate kinase: pyrH (MCEL_15160).
2) UDP <=> UTP. ATP + UDP <=> ADP + UTP (R00156, EC 2.7.4.6). Catalysed by nucleoside-diphosphate kinase: ndk (MCEL_01810).
3) UTP => CTP. ATP + UTP + Ammonia <=> ADP + Orthophosphate + CTP (R00571, EC 6.3.4.2). Catalysed by CTP synthase: pyrG (MCEL_09140). Alternatively: ATP + UTP + L-Glutamine + H2O <=> ADP + Orthophosphate + CTP + L-Glutamate (R00573, EC 6.3.4.2). Catalysed by CTP synthase: pyrG.
4) CTP <=> CDP. ATP + CDP <=> ADP + CTP (R00570, EC 2.7.4.6). Catalysed by nucleoside-diphosphate kinase: ndk.

Reaction sequence 5:
1) L-Aspartate => Iminoaspartate. L-Aspartate + Oxygen <=> Iminoaspartate + Hydrogen peroxide (R00481, EC 1.4.3.16). Catalysed by L-aspartate oxidase: nadB (MCEL_10340).
2) Iminoaspartate => Quinolinate. Quinolinate + 2 H2O + Orthophosphate <=> Iminoaspartate + Glycerone phosphate (R04292, EC 2.5.1.72). Catalysed by quinolinate synthase: nadA (MCEL_10350).
3) Quinolinate => Nicotinate D-ribonucleotide. Nicotinate D-ribonucleotide + Diphosphate + CO2 <=> Quinolinate + 5-Phospho-alpha-D-ribose 1-diphosphate (R03348, EC 2.4.2.19). Catalysed by nicotinate-nucleotide pyrophosphorylase (carboxylating): nadC (MCEL_10330).
4) Nicotinate D-ribonucleotide => Deamino-NAD+. ATP + Nicotinate D-ribonucleotide <=> Diphosphate + Deamino-NAD+ (R03005, EC 2.7.7.18). Catalysed by nicotinate-nucleotide adenylyltransferase: nadD (MCEL_02010).
5) Deamino-NAD+ => NAD+. ATP + Deamino-NAD+ + L-Glutamine + H2O <=> AMP + Diphosphate + NAD+ + L-Glutamate (R00257, EC 6.3.5.1). Catalysed by NAD+ synthase (glutamine-hydrolysing): nadE (MCEL_01920).

Reaction sequence 6:
1) L-Valine <=> 3-Methyl-2-oxobutanoic acid. L-Valine + 2-Oxoglutarate <=> 3-Methyl-2-oxobutanoic acid + L-Glutamate (R01214, EC 2.6.1.42). Catalysed by branched-chain amino acid aminotransferase: ilvE (MCEL_03950).
2) 3-Methyl-2-oxobutanoic acid => 2-Dehydropantoate. 5,10-Methylenetetrahydrofolate + 3-Methyl-2-oxobutanoic acid + H2O <=> Tetrahydrofolate + 2-Dehydropantoate (R01226, EC 2.1.2.11). Catalysed by 3-methyl-2-oxobutanoate hydroxymethyltransferase: panB (MCEL_03720).
3) 2-Dehydropantoate => (R)-Pantoate. (R)-Pantoate + NADP+ <=> 2-Dehydropantoate + NADPH + H+ (R02472, EC 1.1.1.169). Catalysed by 2-dehydropantoate 2-reductase: MCEL_12140.
4) New starting compound: L-Aspartate => beta-Alanine. L-Aspartate <=> beta-Alanine + CO2 (R00489, EC 4.1.1.11). Catalysed by aspartate 1-decarboxylase: panD (MCEL_37310).
5) (R)-Pantoate + beta-Alanine => Pantothenate. ATP + (R)-Pantoate + beta-Alanine <=> AMP + Diphosphate + Pantothenate (R02473, EC 6.3.2.1). Catalysed by pantoate--beta-alanine ligase: panC (MCEL_37300).

Reaction sequence 7:
1) Pantothenate => D-4'-Phosphopantothenate. ATP + Pantothenate <=> ADP + D-4'-Phosphopantothenate (R03018, EC 2.7.1.33). Catalysed by type I pantothenate kinase: coaA (MCEL_43910); type III pantothenate kinase: coaX (MCEL_37320).
2) D-4'-Phosphopantothenate => (R)-4'-Phosphopantothenoyl-L-cysteine. CTP + D-4'-Phosphopantothenate + L-Cysteine <=> CMP + Diphosphate + (R)-4'-Phosphopantothenoyl-L-cysteine (R04231, EC 6.3.2.5). Catalysed by phosphopantothenoylcysteine decarboxylase / phosphopantothenate---cysteine ligase: coaBC (MCEL_11640).
3) (R)-4'-Phosphopantothenoyl-L-cysteine => Pantetheine 4'-phosphate. (R)-4'-Phosphopantothenoyl-L-cysteine <=> Pantetheine 4'-phosphate + CO2 (R03269, EC 4.1.1.36). Catalysed by phosphopantothenoylcysteine decarboxylase / phosphopantothenate---cysteine ligase: coaBC.
4) Pantetheine 4'-phosphate => Dephospho-CoA. ATP + Pantetheine 4'-phosphate <=> Diphosphate + Dephospho-CoA (R03035, EC 2.7.7.3). Catalysed by pantetheine-phosphate adenylyltransferase: coaD (MCEL_16110).
5) Dephospho-CoA => CoA. ATP + Dephospho-CoA <=> ADP + CoA (R00130, EC 2.7.1.24). Catalysed by dephospho-CoA kinase: coaE (MCEL_09790).

Reaction sequence 8:
1) Pimeloyl-[acyl-carrier protein] => 8-Amino-7-oxononanoate. Pimeloyl-[acyl-carrier protein] + L-Alanine <=> 8-Amino-7-oxononanoate + Acyl-carrier protein + CO2 (R10124, EC 2.3.1.47). Catalysed by 8-amino-7-oxononanoate synthase: bioF (MCEL_10460).
2) New starting compound: Pimeloyl-CoA => 8-Amino-7-oxononanoate. Pimeloyl-CoA + L-Alanine <=> 8-Amino-7-oxononanoate + CoA + CO2 (R03210, EC 2.3.1.47). Catalysed by 8-amino-7-oxononanoate synthase: bioF.
3) 8-Amino-7-oxononanoate => 7,8-Diaminononanoate. S-Adenosyl-L-methionine + 8-Amino-7-oxononanoate <=> S-Adenosyl-4-methylthio-2-oxobutanoate + 7,8-Diaminononanoate (R03231, EC 2.6.1.62). Catalysed by adenosylmethionine---8-amino-7-oxononanoate aminotransferase: bioA (MCEL_10470).
4) 7,8-Diaminononanoate => Dethiobiotin. ATP + 7,8-Diaminononanoate + CO2 <=> ADP + Orthophosphate + Dethiobiotin (R03182, EC 6.3.3.3). Catalysed by dethiobiotin synthetase: bioD (MCEL_10450).
5) Dethiobiotin => Biotin. Dethiobiotin + Sulfur donor + 2 S-Adenosyl-L-methionine + 2 e- + 2 H+ <=> Biotin + 2 L-Methionine + 2 5'-Deoxyadenosine (R01078, EC 2.8.1.6). Catalysed by biotin synthase: bioB (MCEL_10400).

Reaction sequence 9:
1) IMP => N6-(1,2-Dicarboxyethyl)-AMP. GTP + IMP + L-Aspartate <=> GDP + Orthophosphate + N6-(1,2-Dicarboxyethyl)-AMP (R01135, EC 6.3.4.4). Catalysed by adenylosuccinate synthase: purA (MCEL_28520).
2) N6-(1,2-Dicarboxyethyl)-AMP => AMP. N6-(1,2-Dicarboxyethyl)-AMP <=> Fumarate + AMP (R01083, EC 4.3.2.2). Catalysed by adenylosuccinate lyase: purB (MCEL_39350).
3) AMP => ADP. ATP + AMP <=> 2 ADP (R00127, EC 2.7.4.3). Catalysed by adenylate kinase: adk (MCEL_22740).
4) ADP => ATP. ATP + NDP <=> ADP + Nucleoside triphosphate (R00331, EC 2.7.4.6). Catalysed by nucleoside-diphosphate kinase: ndk.

Reaction sequence 10:
1) Octanoyl-[acp] => [Lipoyl-carrier protein E2]-N6-octanoyl-L-lysine. Octanoyl-[acp] + Lipoyl-carrier protein E2 <=> [Lipoyl-carrier protein E2]-N6-octanoyl-L-lysine + Acyl-carrier protein (R12427, EC 2.3.1.181). Catalysed by lipoyl(octanoyl) transferase: lipB (MCEL_03860).
2) [Lipoyl-carrier protein E2]-N6-octanoyl-L-lysine => Enzyme N6-(dihydrolipoyl)lysine. [Lipoyl-carrier protein E2]-N6-octanoyl-L-lysine + [Fe-S] cluster scaffold protein carrying a [4Fe-4S]2+ cluster + 2 S-Adenosyl-L-methionine + 2 Reduced [2Fe-2S] ferredoxin + 8 H+ <=> Enzyme N6-(dihydrolipoyl)lysine + [Fe-S] cluster scaffold protein + 2 Hydrogen sulfide + 4 Fe2+ + 2 L-Methionine + 2 5'-Deoxyadenosine + 2 Oxidized [2Fe-2S] ferredoxin (R12423, EC 2.8.1.8). Catalysed by lipoyl synthase: lipA (MCEL_03850).
3) From the substrate of step 1: Octanoyl-[acp] => [Glycine cleavage system H]-N6-octanoyl-L-lysine. Octanoyl-[acp] + Glycine cleavage system H <=> [Glycine cleavage system H]-N6-octanoyl-L-lysine + Acyl-carrier protein (R12428, EC 2.3.1.181). Catalysed by lipoyl(octanoyl) transferase: lipB.
4) [Glycine cleavage system H]-N6-octanoyl-L-lysine => Dihydrolipoylprotein. [Glycine cleavage system H]-N6-octanoyl-L-lysine + [Fe-S] cluster scaffold protein carrying a [4Fe-4S]2+ cluster + 2 S-Adenosyl-L-methionine + 2 Reduced [2Fe-2S] ferredoxin + 8 H+ <=> Dihydrolipoylprotein + [Fe-S] cluster scaffold protein + 2 Hydrogen sulfide + 4 Fe2+ + 2 L-Methionine + 2 5'-Deoxyadenosine + 2 Oxidized [2Fe-2S] ferredoxin (R12424, EC 2.8.1.8). Catalysed by lipoyl synthase: lipA.

Reaction sequence 11:
1) Uroporphyrinogen III => Precorrin 2. Reaction R03194 (cobA, hemD), as in step 6 of reaction sequence 3.
2) Precorrin 2 => Precorrin 3A. S-Adenosyl-L-methionine + Precorrin 2 <=> S-Adenosyl-L-homocysteine + Precorrin 3A + H+ (R03948, EC 2.1.1.130). Catalysed by precorrin-2 C20-methyltransferase / precorrin-3B C17-methyltransferase: MCEL_05490.
3) Precorrin 3A => Precorrin 3B. Precorrin 3A + Oxygen + NADH + H+ <=> Precorrin 3B + NAD+ + H2O (R05217, EC 1.14.13.83). Catalysed by precorrin-3B synthase: cobG (MCEL_05510).
4) Precorrin 3B => Precorrin 4. S-Adenosyl-L-methionine + Precorrin 3B <=> S-Adenosyl-L-homocysteine + Precorrin 4 (R05180, EC 2.1.1.131). Catalysed by precorrin-2 C20-methyltransferase / precorrin-3B C17-methyltransferase: MCEL_05490.
5) Precorrin 4 => Precorrin 5. S-Adenosyl-L-methionine + Precorrin 4 <=> S-Adenosyl-L-homocysteine + Precorrin 5 (R05181, EC 2.1.1.133). Catalysed by precorrin-4/cobalt-precorrin-4 C11-methyltransferase: cobM (MCEL_05430).
6) Precorrin 5 => Precorrin 6X. Precorrin 6X + Acetate + S-Adenosyl-L-homocysteine <=> Precorrin 5 + S-Adenosyl-L-methionine + H2O (R05219, EC 2.1.1.152). Catalysed by precorrin-6A synthase: cobF (MCEL_41950).
7) Precorrin 6X => Precorrin 6Y. Precorrin 6Y + NADP+ <=> Precorrin 6X + NADPH + H+ (R05150, EC 1.3.1.54). Catalysed by precorrin-6A/cobalt-precorrin-6A reductase: cobK (MCEL_05440).
8) Precorrin 6Y => Precorrin 8X. 2 S-Adenosyl-L-methionine + Precorrin 6Y <=> 2 S-Adenosyl-L-homocysteine + Precorrin 8X + CO2 (R05149, EC 2.1.1.132). Catalysed by precorrin-6B C5,15-methyltransferase / cobalt-precorrin-6B C5,C15-methyltransferase: cobL (MCEL_05420).
9) Precorrin 8X <=> Hydrogenobyrinate (R05177, EC 5.4.99.61). Catalysed by precorrin-8X/cobalt-precorrin-8 methylmutase: cobH (MCEL_05500).
10) Hydrogenobyrinate => Hydrogenobyrinate a,c diamide. Hydrogenobyrinate + 2 L-Glutamine + 2 ATP + 2 H2O <=> Hydrogenobyrinate a,c diamide + 2 Orthophosphate + 2 L-Glutamate + 2 ADP (R05224, EC 6.3.5.9). Catalysed by cobyrinic acid a,c-diamide synthase: cobB_2 (MCEL_14460).
11) Hydrogenobyrinate a,c diamide => Cob(II)yrinate a,c diamide. Hydrogenobyrinate a,c diamide + Cobalt ion + ATP + H2O <=> Cob(II)yrinate a,c diamide + Orthophosphate + ADP + H+ (R05227, EC 6.6.1.2). Catalysed by cobaltochelatase CobN: cobN (MCEL_05580).

Reaction sequence 12 (genes listed for only part of it):
1) L-Glutamate => L-Glutamyl-tRNA(Glu). tRNA(Glu) + L-Glutamate + ATP <=> L-Glutamyl-tRNA(Glu) + Diphosphate + AMP (R05578, EC 6.1.1.17). Catalysed by glutamyl-tRNA synthetase: gltX_1 (MCEL_16390), gltX_2 (MCEL_34850).
2) L-Glutamyl-tRNA(Glu) => (S)-4-Amino-5-oxopentanoate. Reaction R04109 (hemA), as in step 1 of reaction sequence 2.
3) (S)-4-Amino-5-oxopentanoate => 5-Aminolevulinate. Reaction R02272 (hemL), as in step 2 of reaction sequence 2.
4) 5-Aminolevulinate => Porphobilinogen. Reaction R00036 (hemB), as in step 3 of reaction sequence 2.
5) Porphobilinogen => Hydroxymethylbilane. Reaction R00084 (hemC), as in step 4 of reaction sequence 2.
6) Hydroxymethylbilane => Uroporphyrinogen III. Reaction R03165 (MCEL_29600, hemD), as in step 5 of reaction sequence 2.
7) Uroporphyrinogen III => Coproporphyrinogen III. Reaction R03197 (hemE), as in step 6 of reaction sequence 2.
8) Coproporphyrinogen III => Protoporphyrinogen IX. Reaction R03220 or R06895.
9) Protoporphyrinogen IX => Protoporphyrin. Protoporphyrinogen IX + 3 Oxygen <=> Protoporphyrin + 3 Hydrogen peroxide (R03222, EC 1.3.3.4). Catalysed by protoporphyrinogen/coproporphyrinogen III oxidase: hemG.
10) Protoporphyrin => Heme. Protoporphyrin + Fe2+ <=> Heme + 2 H+ (R00310, EC 4.98.1.1). Catalysed by protoporphyrin/coproporphyrin ferrochelatase: hemH.

Reaction sequence 13 (genes listed for only part of it):
1) GTP => 2,5-Diamino-6-(5-phospho-D-ribosylamino)pyrimidin-4(3H)-one. GTP + 4 H2O <=> Formate + 2,5-Diamino-6-(5-phospho-D-ribosylamino)pyrimidin-4(3H)-one + 2 Orthophosphate (R00425, EC 3.5.4.25). Catalysed by 3,4-dihydroxy 2-butanone 4-phosphate synthase / GTP cyclohydrolase II: ribAB (MCEL_11440).
2) 2,5-Diamino-6-(5-phospho-D-ribosylamino)pyrimidin-4(3H)-one => 5-Amino-6-(5'-phosphoribosylamino)uracil. 2,5-Diamino-6-(5-phospho-D-ribosylamino)pyrimidin-4(3H)-one + H2O <=> 5-Amino-6-(5'-phosphoribosylamino)uracil + Ammonia (R03459, EC 3.5.4.26). Catalysed by diaminohydroxyphosphoribosylaminopyrimidine deaminase / 5-amino-6-(5-phosphoribosylamino)uracil reductase: ribD (MCEL_11530).
3) 5-Amino-6-(5'-phosphoribosylamino)uracil => 5-Amino-6-(5'-phospho-D-ribitylamino)uracil. 5-Amino-6-(5'-phospho-D-ribitylamino)uracil + NADP+ <=> 5-Amino-6-(5'-phosphoribosylamino)uracil + NADPH + H+ (R03458, EC 1.1.1.193). Catalysed by diaminohydroxyphosphoribosylaminopyrimidine deaminase / 5-amino-6-(5-phosphoribosylamino)uracil reductase: ribD.
4) 5-Amino-6-(5'-phospho-D-ribitylamino)uracil => 5-Amino-6-(1-D-ribitylamino)uracil. Reaction R07280.
5) New starting compound: D-Ribulose 5-phosphate => L-3,4-Dihydroxybutan-2-one 4-phosphate. D-Ribulose 5-phosphate <=> L-3,4-Dihydroxybutan-2-one 4-phosphate + Formate (R07281, EC 4.1.99.12). Catalysed by 3,4-dihydroxy 2-butanone 4-phosphate synthase / GTP cyclohydrolase II: ribAB.
6) 5-Amino-6-(1-D-ribitylamino)uracil + L-3,4-Dihydroxybutan-2-one 4-phosphate => 6,7-Dimethyl-8-(D-ribityl)lumazine. 5-Amino-6-(1-D-ribitylamino)uracil + L-3,4-Dihydroxybutan-2-one 4-phosphate <=> 6,7-Dimethyl-8-(D-ribityl)lumazine + 2 H2O + Orthophosphate (R04457, EC 2.5.1.78). Catalysed by 6,7-dimethyl-8-ribityllumazine synthase: ribH (MCEL_11430).
7) 6,7-Dimethyl-8-(D-ribityl)lumazine => Riboflavin. 2 6,7-Dimethyl-8-(D-ribityl)lumazine <=> Riboflavin + 5-Amino-6-(1-D-ribitylamino)uracil (R00066, EC 2.5.1.9). Catalysed by riboflavin synthase: MCEL_11460.
8) Riboflavin => FMN. ATP + Riboflavin <=> ADP + FMN (R00549, EC 2.7.1.26). Catalysed by riboflavin kinase / FMN adenylyltransferase: ribF (MCEL_14220).
9) FMN => FAD. ATP + FMN <=> Diphosphate + FAD (R00161, EC 2.7.7.2). Catalysed by riboflavin kinase / FMN adenylyltransferase: ribF.

Reaction sequence 14 (genes listed for only part of it):
1) Chorismate <=> Isochorismate. Reaction R01717.
2) Isochorismate => 2-Succinyl-5-enolpyruvyl-6-hydroxy-3-cyclohexene-1-carboxylate. Isochorismate + 2-Oxoglutarate <=> 2-Succinyl-5-enolpyruvyl-6-hydroxy-3-cyclohexene-1-carboxylate + CO2 (R08165, EC 2.2.1.9). Catalysed by 2-succinyl-5-enolpyruvyl-6-hydroxy-3-cyclohexene-1-carboxylate synthase: menD (MCEL_25890).
3) 2-Succinyl-5-enolpyruvyl-6-hydroxy-3-cyclohexene-1-carboxylate => (1R,6R)-6-Hydroxy-2-succinylcyclohexa-2,4-diene-1-carboxylate. Reaction R08166.
4) (1R,6R)-6-Hydroxy-2-succinylcyclohexa-2,4-diene-1-carboxylate => 2-Succinylbenzoate. 2-Succinylbenzoate + H2O <=> (1R,6R)-6-Hydroxy-2-succinylcyclohexa-2,4-diene-1-carboxylate (R04031, EC 4.2.1.113). Catalysed by o-succinylbenzoate synthase: menC (MCEL_26010).

Name of this pathway: Biosynthesis of cofactors - Mycolicibacterium celeriflavum
KEGG pathway mcee01240
Class: Pathway map
